One carbon pool by folate - Neomoorella thermoacetica DSM 521
KEGG pathway mtho00670
Organism: Neomoorella thermoacetica DSM 521 (Prokaryotes > Bacteria > Clostridia > Neomoorella)
The steps and any description are KEGG's general ones. This genome's genes are matched to them by orthology.
Class: Metabolism > Metabolism of cofactors and vitamins

C1-unit interconversion, prokaryotes (module M00140, complete in this genome)
(1) Tetrahydrofolate <=> 5,10-Methylenetetrahydrofolate. 5,10-Methylenetetrahydrofolate + Glycine + H2O <=> Tetrahydrofolate + L-Serine (R00945, EC 2.1.2.1). Catalysed by glycine hydroxymethyltransferase: glyA (MOTHE_c24690).
(2) 5,10-Methylenetetrahydrofolate <=> 5,10-Methenyltetrahydrofolate. 5,10-Methylenetetrahydrofolate + NADP+ <=> 5,10-Methenyltetrahydrofolate + NADPH (R01220, EC 1.5.1.5). Catalysed by methylenetetrahydrofolate dehydrogenase (NADP+) / methenyltetrahydrofolate cyclohydrolase: folD (MOTHE_c15080).
(3) 5,10-Methenyltetrahydrofolate <=> 10-Formyltetrahydrofolate. 5,10-Methenyltetrahydrofolate + H2O <=> 10-Formyltetrahydrofolate + H+ (R01655, EC 3.5.4.9). Catalysed by methylenetetrahydrofolate dehydrogenase (NADP+) / methenyltetrahydrofolate cyclohydrolase: folD.
(4) 10-Formyltetrahydrofolate <=> Tetrahydrofolate. Tetrahydrofolate + Formate + ATP <=> ADP + Orthophosphate + 10-Formyltetrahydrofolate (R00943, EC 6.3.4.3). Catalysed by formate--tetrahydrofolate ligase: fhs (MOTHE_c01150).

Methionine degradation (module M00035, partly present)
(1) L-Methionine => S-Adenosyl-L-methionine. Orthophosphate + Diphosphate + S-Adenosyl-L-methionine <=> ATP + L-Methionine + H2O (R00177, EC 2.5.1.6). Catalysed by S-adenosylmethionine synthetase: metK (MOTHE_c08430).
(2) S-Adenosyl-L-methionine => S-Adenosyl-L-homocysteine. Reaction R04858. No gene is listed for this step.
(3) S-Adenosyl-L-homocysteine => L-Homocysteine. S-Adenosyl-L-homocysteine + H2O <=> Adenosine + L-Homocysteine (R00192, EC 3.13.2.1). Catalysed by adenosylhomocysteinase: ahcY (MOTHE_c06450).
(4) L-Serine + L-Homocysteine => L-Cystathionine. Reaction R01290. No gene is listed for this step.

Further reactions
5-Methyltetrahydrofolate <=> Tetrahydrofolate. 5-Methyltetrahydrofolate + L-Homocysteine <=> Tetrahydrofolate + L-Methionine (R00946, EC 2.1.1.13). Catalysed by 5-methyltetrahydrofolate--homocysteine methyltransferase: acsE3 (MOTHE_c11840), acsE5 (MOTHE_c21690).
Tetrahydrofolate <=> 5-Methyltetrahydrofolate. 5-Methyltetrahydrofolate + Co(I) corrinoid protein + H+ <=> Methyl-Co(III) corrinoid protein + Tetrahydrofolate (R02289, EC 2.1.1.385). Catalysed by [methyl-Co(III) methoxylated-aromatic-compound-specific corrinoid protein]---tetrahydrofolate methyltransferase: acsE1 (MOTHE_c03140), acsE4 (MOTHE_c13030).
Tetrahydrofolate <=> 5,10-Methylenetetrahydrofolate. [Protein]-S8-aminomethyldihydrolipoyllysine + Tetrahydrofolate <=> Dihydrolipoylprotein + 5,10-Methylenetetrahydrofolate + Ammonia (R04125, EC 2.1.2.10). Catalysed by glycine cleavage system T protein (aminomethyltransferase): gcvT (MOTHE_c19840).
5,10-Methylenetetrahydrofolate <=> Tetrahydrofolate. 5,10-Methylenetetrahydrofolate + dUMP + NADPH + H+ <=> Tetrahydrofolate + dTMP + NADP+ (R06613, EC 2.1.1.148). Catalysed by thymidylate synthase (FAD): thyX (MOTHE_c25670).
5,10-Methylenetetrahydrofolate => 5-Methyltetrahydrofolate. 5-Methyltetrahydrofolate + NAD+ <=> 5,10-Methylenetetrahydrofolate + NADH + H+ (R07168, EC 1.5.1.54). Catalysed by methylenetetrahydrofolate reductase (NADH): yitJ (MOTHE_c11670).
5,10-Methenyltetrahydrofolate => Folinic acid. Folinic acid <=> 5,10-Methenyltetrahydrofolate + H2O (R02300, EC 2.1.2.10). Catalysed by glycine cleavage system T protein (aminomethyltransferase): gcvT.
Folinic acid => 5,10-Methenyltetrahydrofolate. ATP + Folinic acid + H+ <=> ADP + Orthophosphate + 5,10-Methenyltetrahydrofolate (R02301, EC 6.3.3.2). Catalysed by 5-formyltetrahydrofolate cyclo-ligase: MOTHE_c21950.
5,10-Methenyltetrahydrofolate => Tetrahydrofolate. 5'-Phosphoribosylglycinamide + 5,10-Methenyltetrahydrofolate + H2O <=> 5'-Phosphoribosyl-N-formylglycinamide + Tetrahydrofolate (R04326, EC 2.1.2.2). Catalysed by phosphoribosylglycinamide formyltransferase 1: purN (MOTHE_c20930).
10-Formyltetrahydrofolate <=> Tetrahydrofolate. 10-Formyltetrahydrofolate + 5'-Phosphoribosylglycinamide <=> Tetrahydrofolate + 5'-Phosphoribosyl-N-formylglycinamide (R04325, EC 2.1.2.2). Catalysed by phosphoribosylglycinamide formyltransferase 1: purN.
10-Formyltetrahydrofolate <=> Tetrahydrofolate. 10-Formyltetrahydrofolate + 1-(5'-Phosphoribosyl)-5-amino-4-imidazolecarboxamide <=> Tetrahydrofolate + 1-(5'-Phosphoribosyl)-5-formamido-4-imidazolecarboxamide (R04560, EC 2.1.2.3). Catalysed by phosphoribosylaminoimidazolecarboxamide formyltransferase / IMP cyclohydrolase: purH (MOTHE_c20920).

Other genes on the map
gcvPA (MOTHE_c19820): putative glycine dehydrogenase (decarboxylating) subunit 1 [K00282; EC 1.4.4.2]
gcvPB (MOTHE_c19810): putative glycine dehydrogenase (decarboxylating) subunit 2 [K00283; EC 1.4.4.2]
lpd (MOTHE_c17770): dihydrolipoyl dehydrogenase [K00382; EC 1.8.1.4]
gcvH1 (MOTHE_c03740): glycine cleavage system H protein [K02437]
gcvH2 (MOTHE_c19830): glycine cleavage system H protein [K02437]
gcvH3 (MOTHE_c22800): glycine cleavage system H protein [K02437]

Modules complete in this genome
C1-unit interconversion, prokaryotes (M00140)
Glycine cleavage system (M00621)
